AGORA2 Lactobacillus casei 21 1: Thiamine metabolism
Organism: Lactobacillus casei 21 1
13 reactions and 20 genes.
Reactions are grouped by the subsystem they have in other AGORA2 strains.

- 5-amino-1-(5-phospho-D-ribosyl)imidazole + Water => 4-Amino-5-hydroxymethyl-2-methylpyrimidine + glycolaldehyde + 0.5 O2 + hydrogenphosphate in the cytoplasm. 4-amino-5-hydroxymethyl-2-methylpyrimidine synthetase, no gene assigned.
- 4-Amino-5-hydroxymethyl-2-methylpyrimidine + ATP => 4-Amino-2-methyl-5-phosphomethylpyrimidine + ADP + proton in the cytoplasm. hydroxymethylpyrimidine kinase (ATP) (EC 2.7.1.49), encoded by LCA211_RS12530 or LCA211_RS11330.
- 4-Amino-2-methyl-5-phosphomethylpyrimidine + ATP => 2-Methyl-4-amino-5-hydroxymethylpyrimidine diphosphate + ADP in the cytoplasm. phosphomethylpyrimidine kinase (EC 2.7.4.7), encoded by 1051651.3.405_18.peg or 1051651.3.705_18.peg.
- 2-Methyl-4-amino-5-hydroxymethylpyrimidine diphosphate + 4-Methyl-5-(2-phosphoethyl)-thiazole + proton => Diphosphate + Thiamin monophosphate in the cytoplasm. thiamine-phosphate diphosphorylase (EC 2.5.1.3), encoded by LCA211_RS12535.
- Water + Thiamin monophosphate => hydrogenphosphate + Thiamin in the cytoplasm. Thiamin Phosphatase (EC 3.1.3.1, 3.1.3.100, 3.1.3.2), no gene assigned.
- ATP + Thiamin => AMP + proton + Thiamine diphosphate in the cytoplasm. Thiamin Pyrophosphokinase (Ec 2.7.6.2), encoded by LCA211_RS07340.
- ATP + Thiamin => ADP + proton + Thiamin monophosphate in the cytoplasm. thiamine kinase (EC 2.7.1.89), encoded by WP_003568831.1.
- ATP + Thiamin monophosphate => ADP + Thiamine diphosphate in the cytoplasm. thiamine-phosphate kinase (EC 2.7.4.16), encoded by LCA211_RS09445 or WP_003569800.1.
- 2-Methyl-4-amino-5-hydroxymethylpyrimidine diphosphate + 4-Methyl-5-[2-(phosphonooxy)ethyl]-1,3-thiazole-2-carboxylate + 2 proton <=> Carbon dioxide + Diphosphate + Thiamin monophosphate in the cytoplasm. Thiamine-phosphate diphosphorylase, encoded by 1051651.3.404_5.peg.
- Water + Thiamin => 4-Amino-5-hydroxymethyl-2-methylpyrimidine + 4-Methyl-5-(2-hydroxyethyl)-thiazole + proton in the cytoplasm. thiaminase (EC 3.5.99.2), encoded by LCA211_RS12550 or LCA211_RS01150 or WP_003571992.1.
- 4-Methyl-5-(2-hydroxyethyl)-thiazole + ATP => 4-Methyl-5-(2-phosphoethyl)-thiazole + ADP + proton in the cytoplasm. hydroxyethylthiazole kinase (EC 2.7.1.50), encoded by LCA211_RS12540 or WP_003563190.1.
- Adenylyl-[ThiS protein] + S-sulfanylcysteine-[IscS protein] + Nicotinamide adenine dinucleotide phosphate - reduced <=> AMP + HS-[IscS protein] + Nicotinamide adenine dinucleotide phosphate + Thiocarboxy-[ThiS protein] in the cytoplasm. tRNA uracil 4-sulfurtransferase, encoded by 1051651.3.1287_21.peg.
- ATP + L-cysteine + 1-deoxy-D-xylulose 5-phosphate + L-tyrosine => 4-Hydroxy-benzyl alcohol + 4-Methyl-5-(2-phosphoethyl)-thiazole + L-alanine + AMP + Carbon dioxide + Water + proton + Diphosphate in the cytoplasm. thiazole phosphate synthesis, encoded by unknown genes and (WP_003570154.1 or WP_003570152.1 or WP_003565006.1 or LCA211_RS08600) and unknown genes.